One subsystem of AGORA2 Helicobacter pylori CPY1313, a genome-scale metabolic model of Helicobacter pylori CPY1313, version 2.01: 11 reactions and 10 genes.
Reactions are grouped by the subsystem they have in other AGORA2 strains.

1. 3,4-Dihydroxy-2-butanone-4-phosphate synthase, EC 4.1.99.12
   D-ribulose 5-phosphate(2-) -> 3,4-dihydroxy-2-butanone 4-phosphate + Formate + H+  (cytoplasm)
   Genes: 992014.3.453_6.peg

2. riboflavin synthase, EC 2.5.1.9
   4-(1-D-Ribitylamino)-5-aminouracil + 3,4-dihydroxy-2-butanone 4-phosphate -> 6,7-Dimethyl-8-(1-D-ribityl)lumazine + 2 H2O + phosphate  (cytoplasm)
   Genes: 992014.3.1643_8.peg

3. riboflavin synthase, EC 2.5.1.9
   2 6,7-Dimethyl-8-(1-D-ribityl)lumazine -> 4-(1-D-Ribitylamino)-5-aminouracil + Riboflavin  (cytoplasm)
   Genes: 992014.3.1628_10.peg

4. Riboflavin Kinase, EC 2.7.1.26
   ATP + Riboflavin -> ADP + FMN + H+  (cytoplasm)
   Genes: 992014.3.979_17_19.peg

5. FMN Adenylyltransferase, EC 2.7.7.2
   ATP + FMN + H+ -> FAD + Diphosphate  (cytoplasm)
   Genes: 992014.3.979_17_19.peg

6. diaminohydroxyphosphoribosylaminopryrimidine deaminase (25drapp), EC 3.5.4.26
   2,5-Diamino-6-(ribosylamino)-4-(3H)-pyrimidinone 5-phosphate + H2O + H+ -> 5-Amino-6-(5-phosphoribosylamino)uracil + Ammonium  (cytoplasm)
   Genes: 992014.3.1539_2_5.peg

7. 5-amino-6-(5-phosphoribosylamino)uracil reductase, EC 1.1.1.193
   5-Amino-6-(5-phosphoribosylamino)uracil + H+ + NADPH -> 5-Amino-6-(5-phosphoribitylamino)uracil + NADP+  (cytoplasm)
   Genes: 992014.3.1539_2_5.peg

8. Ferroxidase, EC 1.16.3.1
   4 Fe2+ + 4 H+ + O2 -> 4 Fe3+ + 2 H2O  (cytoplasm)
   Genes: AYS61_RS03845

9. GTP cyclohydrolase II, EC 3.5.4.25
   GTP + 3 H2O -> 2,5-Diamino-6-hydroxy-4-(5-phosphoribosylamino)-pyrimidine + Formate + 2 H+ + Diphosphate  (cytoplasm)
   Genes: 992014.3."450.peg or 992014.3.453_6".peg

10. diaminohydroxyphosphoribosylaminopyrimidine deaminase, EC 3.5.4.26
   2,5-Diamino-6-hydroxy-4-(5-phosphoribosylamino)-pyrimidine + H2O + H+ -> 5-Amino-6-(5-phosphoribosylamino)uracil + Ammonium  (cytoplasm)
   Genes: AYS61_RS07165 and AYS61_RS07165

11. GTP diphosphokinase, EC 2.7.6.5
   ATP + GTP -> AMP + Guanosine 3-diphosphate 5-triphosphate + H+  (cytoplasm)
   Genes: AYS61_RS01910

Subsystem: Vitamin B2 metabolism